# Metabolic pathways - Mycolicibacterium monacense (part 7 of 9)
KEGG pathway mmon01100
Organism: Mycolicibacterium monacense (Prokaryotes > Bacteria > Actinomycetota > Mycolicibacterium)
Genes are placed on KEGG's reference pathway by orthology. The organism may not use every step.

Further reactions:
- Lanosterol <=> 4,4-Dimethyl-5alpha-cholesta-8,14,24-trien-3beta-ol. Lanosterol + 6 Reduced ferredoxin + 6 H+ + 3 Oxygen <=> 4,4-Dimethyl-5alpha-cholesta-8,14,24-trien-3beta-ol + Formate + 6 Oxidized ferredoxin + 4 H2O (R12323, EC 1.14.15.36). Catalysed by sterol 14alpha-demethylase: EWR22_24800.
- Succinate semialdehyde <=> 2,4-Dihydroxyhept-2-enedioate. Succinate semialdehyde + Pyruvate <=> 2,4-Dihydroxyhept-2-enedioate (R01647, EC 4.1.2.52). Catalysed by 4-hydroxy-2-oxoheptanedioate aldolase: EWR22_20875.
- 2-Hydroxy-2,4-pentadienoate <=> 2-Hydroxy-6-oxonona-2,4-diene-1,9-dioate. 2-Hydroxy-2,4-pentadienoate + Succinate <=> 2-Hydroxy-6-oxonona-2,4-diene-1,9-dioate + H2O (R02603, EC 3.7.1.14). Catalysed by 2-hydroxy-6-oxonona-2,4-dienedioate hydrolase: EWR22_08545, EWR22_19475.
- 2-Methylpropanoyl-CoA <=> 2-Methylprop-2-enoyl-CoA. 2-Methylpropanoyl-CoA + Acceptor <=> 2-Methylprop-2-enoyl-CoA + Reduced acceptor (R02661, EC 1.3.8.5, 1.3.8.7). Catalysed by acyl-CoA dehydrogenase: EWR22_00590, EWR22_01160, EWR22_08065, EWR22_08155, EWR22_09640, EWR22_12800, EWR22_19255, EWR22_19280, EWR22_19300, EWR22_20935, EWR22_21325, EWR22_23270, EWR22_27530; short-chain 2-methylacyl-CoA dehydrogenase: EWR22_18730.
- 2-Methylprop-2-enoyl-CoA <=> (S)-3-Hydroxyisobutyryl-CoA. 2-Methylprop-2-enoyl-CoA + H2O <=> (S)-3-Hydroxyisobutyryl-CoA (R04224, EC 4.2.1.17). Catalysed by enoyl-CoA hydratase: EWR22_09435, EWR22_12425, EWR22_18700, EWR22_22490; 3-hydroxyacyl-CoA dehydrogenase / enoyl-CoA hydratase / 3-hydroxybutyryl-CoA epimerase: EWR22_07715, EWR22_24330.
- (S)-3-Hydroxyisobutyrate <=> (S)-Methylmalonate semialdehyde. (S)-3-Hydroxyisobutyrate + NAD+ <=> (S)-Methylmalonate semialdehyde + NADH + H+ (R05066, EC 1.1.1.31). Catalysed by 3-hydroxyisobutyrate dehydrogenase: mmsB (EWR22_05685).
- (S)-Methylmalonate semialdehyde <=> Propanoyl-CoA. (S)-Methylmalonate semialdehyde + CoA + NAD+ <=> Propanoyl-CoA + CO2 + NADH + H+ (R00935, EC 1.2.1.27). Catalysed by malonate-semialdehyde dehydrogenase (acetylating) / methylmalonate-semialdehyde dehydrogenase: mmsA.
- (S)-Methylmalonate semialdehyde <=> Methylmalonate. (S)-Methylmalonate semialdehyde + NAD+ + H2O <=> Methylmalonate + NADH + H+ (R03869, EC 1.2.1.3). Catalysed by aldehyde dehydrogenase (NAD+): EWR22_00550, EWR22_01185, EWR22_01640, EWR22_09045, EWR22_10200, EWR22_18970, EWR22_20750, EWR22_21270, EWR22_23830, EWR22_24780.
- (S)-Methylmalonate semialdehyde <=> L-3-Aminoisobutanoate. L-3-Aminoisobutanoate + 2-Oxoglutarate <=> (S)-Methylmalonate semialdehyde + L-Glutamate (R04188, EC 2.6.1.22). Catalysed by 4-aminobutyrate aminotransferase / (S)-3-amino-2-methylpropionate transaminase / 5-aminovalerate transaminase: gabT.
- 2-Methylpropanoyl-CoA <=> [Dihydrolipoyllysine-residue (2-methylpropanoyl)transferase] S-(2-methylpropanoyl)dihydrolipoyllysine. 2-Methylpropanoyl-CoA + Enzyme N6-(dihydrolipoyl)lysine <=> CoA + [Dihydrolipoyllysine-residue (2-methylpropanoyl)transferase] S-(2-methylpropanoyl)dihydrolipoyllysine (R02662, EC 2.3.1.168). Catalysed by 2-oxoisovalerate dehydrogenase E2 component (dihydrolipoyl transacylase): EWR22_18705.
- D-Phenylalanine <=> Phenylpyruvate. D-Phenylalanine + H2O + Quinone <=> Phenylpyruvate + Ammonia + Hydroquinone (R01374, EC 1.4.5.1). Catalysed by D-amino-acid dehydrogenase: EWR22_28185.
- 2-Phenylacetamide <=> Phenylacetic acid. 2-Phenylacetamide + H2O <=> Phenylacetic acid + Ammonia (R02540, EC 3.5.1.4). Catalysed by amidase: EWR22_10135, EWR22_14380, EWR22_17855, EWR22_27755, EWR22_28475.
- L-Phenylalanine <=> 2-Phenylacetamide. L-Phenylalanine + Oxygen <=> 2-Phenylacetamide + CO2 (R00698, EC 1.11.1.21). Catalysed by catalase-peroxidase: katG (EWR22_14270).
- 4-Hydroxyphenylacetate <=> 3,4-Dihydroxyphenylacetate. 4-Hydroxyphenylacetate + Oxygen + NADH + H+ <=> 3,4-Dihydroxyphenylacetate + NAD+ + H2O (R02698, EC 1.14.14.9). Catalysed by 4-hydroxyphenylacetate 3-monooxygenase: hpaB (EWR22_13940); 4-hydroxyphenylacetate 3-monooxygenase: EWR22_13885.
- 4-Coumaryl alcohol <=> p-Hydroxyphenyl lignin (R04007, EC 1.11.1.21). Catalysed by catalase-peroxidase: katG.
- Coniferyl alcohol <=> Guaiacyl lignin (R02596, EC 1.11.1.21). Catalysed by catalase-peroxidase: katG.
- Sinapyl alcohol <=> Syringyl lignin (R03919, EC 1.11.1.21). Catalysed by catalase-peroxidase: katG.
- Itaconate <=> Itaconyl-CoA. ATP + Itaconate + CoA <=> ADP + Orthophosphate + Itaconyl-CoA (R02404, EC 6.2.1.5). Catalysed by succinyl-CoA synthetase alpha subunit: sucD; succinyl-CoA synthetase beta subunit: EWR22_23380.
- Itaconate <=> Itaconyl-CoA. Succinyl-CoA + Itaconate <=> Succinate + Itaconyl-CoA (R02407, EC 2.8.3.-). Catalysed by itaconate CoA-transferase: EWR22_19290, EWR22_21700.
- D-Fructose 6-phosphate <=> D-Fructose 1,6-bisphosphate. Diphosphate + D-Fructose 6-phosphate <=> Orthophosphate + D-Fructose 1,6-bisphosphate (R00764, EC 2.7.1.90). Catalysed by ATP-dependent phosphofructokinase / diphosphate-dependent phosphofructokinase: EWR22_09600.
- GTP <=> GMP. GTP + H2O <=> GMP + Diphosphate (R00426, EC 3.6.1.9). Catalysed by nucleoside triphosphate diphosphatase: EWR22_22905.
- GTP <=> Guanosine 3'-diphosphate 5'-triphosphate. ATP + GTP <=> AMP + Guanosine 3'-diphosphate 5'-triphosphate (R00429, EC 2.7.6.5). Catalysed by GTP diphosphokinase / guanosine-3',5'-bis(diphosphate) 3'-diphosphatase: EWR22_11620.
- Guanosine 3'-diphosphate 5'-triphosphate <=> Guanosine 3',5'-bis(diphosphate). Guanosine 3'-diphosphate 5'-triphosphate + H2O <=> Guanosine 3',5'-bis(diphosphate) + Orthophosphate (R03409, EC 3.6.1.11, 3.6.1.40). Catalysed by exopolyphosphatase / guanosine-5'-triphosphate,3'-diphosphate pyrophosphatase: EWR22_03495, EWR22_22870.
- Guanosine 3',5'-bis(diphosphate) <=> GDP. Guanosine 3',5'-bis(diphosphate) + H2O <=> GDP + Diphosphate (R00336, EC 3.1.7.2). Catalysed by GTP diphosphokinase / guanosine-3',5'-bis(diphosphate) 3'-diphosphatase: EWR22_11620.
- GDP <=> GTP. GTP + Pyruvate <=> GDP + Phosphoenolpyruvate (R00430, EC 2.7.1.40). Catalysed by pyruvate kinase: EWR22_02005, pyk.
- GTP <=> 3',5'-Cyclic GMP. GTP <=> 3',5'-Cyclic GMP + Diphosphate (R00434, EC 4.6.1.1). Catalysed by adenylate cyclase: EWR22_06545, EWR22_07850, EWR22_15940, EWR22_19600, EWR22_20365, EWR22_25910.
- Guanosine <=> Guanine. Guanosine + H2O <=> Guanine + D-Ribose (R01677, EC 3.2.2.1). Catalysed by purine nucleosidase: EWR22_06260.
- Guanine <=> GMP. GMP + Diphosphate <=> Guanine + 5-Phospho-alpha-D-ribose 1-diphosphate (R01229, EC 2.4.2.8). Catalysed by hypoxanthine phosphoribosyltransferase: hpt (EWR22_25805).
- Xanthosine <=> Xanthine. Xanthosine + H2O <=> Xanthine + D-Ribose (R02143, EC 3.2.2.1). Catalysed by purine nucleosidase: EWR22_06260.
- Xanthine <=> Xanthosine 5'-phosphate. Xanthosine 5'-phosphate + Diphosphate <=> Xanthine + 5-Phospho-alpha-D-ribose 1-diphosphate (R02142, EC 2.4.2.8). Catalysed by hypoxanthine phosphoribosyltransferase: hpt.
- Xanthosine 5'-phosphate <=> Xanthosine. Xanthosine 5'-phosphate + H2O <=> Xanthosine + Orthophosphate (R02719, EC 3.1.3.5). Catalysed by 5'-nucleotidase: EWR22_00220; 5'-nucleotidase: EWR22_10030.
- Xanthosine <=> Xanthine. Xanthosine + Orthophosphate <=> Xanthine + alpha-D-Ribose 1-phosphate (R02297, EC 2.4.2.1). Catalysed by purine-nucleoside phosphorylase: EWR22_06595.
- 1,7-Dimethylxanthine <=> 5-Acetylamino-6-formylamino-3-methyluracil (R07940, EC 2.3.1.5). Catalysed by arylamine N-acetyltransferase: EWR22_01155.
- dGTP <=> dGMP. dGTP + H2O <=> dGMP + Diphosphate (R01855, EC 3.6.1.-). Catalysed by XTP/dITP diphosphohydrolase: rdgB (EWR22_19670).
- dGTP <=> Deoxyguanosine. dGTP + H2O <=> Deoxyguanosine + Triphosphate (R01856, EC 3.1.5.1). Catalysed by dGTPase: EWR22_17815.
- Deoxyguanosine <=> dGMP. dGMP + H2O <=> Deoxyguanosine + Orthophosphate (R01968, EC 3.1.3.5). Catalysed by 5'-nucleotidase: EWR22_00220; 5'-nucleotidase: EWR22_10030.
- Deoxyguanosine <=> Guanine. Deoxyguanosine + Orthophosphate <=> Guanine + 2-Deoxy-D-ribose 1-phosphate (R01969, EC 2.4.2.1). Catalysed by purine-nucleoside phosphorylase: EWR22_06595.
- Dihydrofolate <=> Folate. Dihydrofolate + NAD+ <=> Folate + NADH + H+ (R02235, EC 1.5.1.3). Catalysed by dihydrofolate reductase: EWR22_10745.
- Folate <=> Tetrahydrofolate. Tetrahydrofolate + 2 NAD+ <=> Folate + 2 NADH + 2 H+ (R00937, EC 1.5.1.3). Catalysed by dihydrofolate reductase: EWR22_10745.
- Folinic acid <=> 5,10-Methenyltetrahydrofolate. ATP + Folinic acid + H+ <=> ADP + Orthophosphate + 5,10-Methenyltetrahydrofolate (R02301, EC 6.3.3.2). Catalysed by 5-formyltetrahydrofolate cyclo-ligase: EWR22_23195.
- Tetrahydrofolate <=> 10-Formyltetrahydrofolate. L-Methionyl-tRNA + 10-Formyltetrahydrofolate <=> Tetrahydrofolate + N-Formylmethionyl-tRNA (R03940, EC 2.1.2.9). Catalysed by methionyl-tRNA formyltransferase: EWR22_12135.
- Tetrahydrofolate <=> 5,10-Methenyltetrahydrofolate. 5'-Phosphoribosylglycinamide + 5,10-Methenyltetrahydrofolate + H2O <=> 5'-Phosphoribosyl-N-formylglycinamide + Tetrahydrofolate (R04326, EC 2.1.2.2). Catalysed by phosphoribosylglycinamide formyltransferase 1: EWR22_23345.
- Folate <=> Tetrahydrofolate. Tetrahydrofolate + 2 NADP+ <=> Folate + 2 NADPH + 2 H+ (R00940, EC 1.5.1.3). Catalysed by dihydrofolate reductase: EWR22_10745.
- Dihydrofolate <=> Folate. Dihydrofolate + NADP+ <=> Folate + NADPH + H+ (R02236, EC 1.5.1.3). Catalysed by dihydrofolate reductase: EWR22_10745.
- L-Methionine <=> Methanethiol. O-Acetyl-L-homoserine + Methanethiol <=> L-Methionine + Acetate (R00651, EC 2.5.1.49). Catalysed by O-acetylhomoserine (thiol)-lyase: EWR22_06410.
- Methanethiol <=> Hydrogen sulfide. Methanethiol + Oxygen + H2O <=> Hydrogen sulfide + Formaldehyde + Hydrogen peroxide (R01851, EC 1.8.3.4). Catalysed by methanethiol oxidase: EWR22_02650.
- Thiosulfate <=> Sulfite. Thiosulfate + Cyanide ion <=> Sulfite + Thiocyanate (R01931, EC 2.8.1.1). Catalysed by thiosulfate/3-mercaptopyruvate sulfurtransferase: EWR22_06875, EWR22_12815, EWR22_24535, EWR22_25525.
- Adenylyl sulfate <=> P1,P4-Bis(5'-adenosyl)tetraphosphate. Adenylyl sulfate + ATP <=> Sulfate + P1,P4-Bis(5'-adenosyl)tetraphosphate (R01618, EC 2.7.7.53). Catalysed by ATP adenylyltransferase: EWR22_11435.
- AMP <=> Adenosine. ATP + Adenosine <=> ADP + AMP (R00185, EC 2.7.1.20). Catalysed by adenosine kinase: EWR22_17075.
- Adenosine <=> Adenine. Adenosine + H2O <=> Adenine + D-Ribose (R01245, EC 3.2.2.1). Catalysed by purine nucleosidase: EWR22_06260.
- Adenosine <=> Adenine. Adenosine + Orthophosphate <=> Adenine + alpha-D-Ribose 1-phosphate (R01561, EC 2.4.2.1). Catalysed by purine-nucleoside phosphorylase: EWR22_06595; purine-nucleoside/S-methyl-5'-thioadenosine phosphorylase / adenosine deaminase: pgeF.
- AMP <=> Adenine. AMP + Diphosphate <=> Adenine + 5-Phospho-alpha-D-ribose 1-diphosphate (R00190, EC 2.4.2.7). Catalysed by adenine phosphoribosyltransferase: EWR22_11615.
- P1,P4-Bis(5'-adenosyl)tetraphosphate <=> ADP. ADP + ATP <=> Orthophosphate + P1,P4-Bis(5'-adenosyl)tetraphosphate (R00126, EC 2.7.7.53). Catalysed by ATP adenylyltransferase: EWR22_11435.
- ATP <=> AMP. ATP + H2O <=> AMP + Diphosphate (R00087, EC 3.6.1.9). Catalysed by nucleoside triphosphate diphosphatase: EWR22_22905.
- ATP <=> 3',5'-Cyclic AMP. ATP <=> 3',5'-Cyclic AMP + Diphosphate (R00089, EC 4.6.1.1). Catalysed by adenylate cyclase: EWR22_06545, EWR22_07850, EWR22_15940, EWR22_19600, EWR22_20365, EWR22_25910.
- dATP <=> dADP. dATP + Pyruvate <=> dADP + Phosphoenolpyruvate (R01138, EC 2.7.1.40). Catalysed by pyruvate kinase: EWR22_02005, pyk.
- dADP <=> dAMP. ATP + dAMP <=> ADP + dADP (R01547, EC 2.7.4.3). Catalysed by adenylate kinase: EWR22_05615.
- dAMP <=> Deoxyadenosine. dAMP + H2O <=> Deoxyadenosine + Orthophosphate (R02088, EC 3.1.3.5). Catalysed by 5'-nucleotidase: EWR22_00220; 5'-nucleotidase: EWR22_10030.
- Deoxyadenosine <=> Deoxyinosine. Deoxyadenosine + H2O <=> Deoxyinosine + Ammonia (R02556, EC 3.5.4.4). Catalysed by adenosine deaminase: EWR22_06530.
- Deoxyadenosine <=> Adenine. Deoxyadenosine + Orthophosphate <=> Adenine + 2-Deoxy-D-ribose 1-phosphate (R02557, EC 2.4.2.1). Catalysed by purine-nucleoside phosphorylase: EWR22_06595.
- Dimethyl sulfone <=> Methanesulfonic acid. Dimethyl sulfone + 2 Reduced FMN + 2 Oxygen <=> Methanesulfonic acid + Formaldehyde + 2 FMN + 2 H2O (R10203, EC 1.14.14.35). Catalysed by dimethylsulfone monooxygenase: sfnG (EWR22_23360).
- Methanesulfonic acid <=> Sulfite. Methanesulfonic acid + Reduced FMN + Oxygen <=> FMN + Sulfite + H2O + Formaldehyde (R10206, EC 1.14.14.34, 1.14.14.5). Catalysed by FMN reductase: EWR22_19440, EWR22_26460; alkanesulfonate monooxygenase: EWR22_04700, EWR22_18100, EWR22_18105.
- Methanethiol <=> Dimethyl sulfide. S-Adenosyl-L-methionine + Methanethiol <=> S-Adenosyl-L-homocysteine + Dimethyl sulfide (R11546, EC 2.1.1.334). Catalysed by methanethiol S-methyltransferase: EWR22_18040.
- Cob(I)yrinate a,c diamide <=> Adenosyl cobyrinate a,c diamide. Cob(I)yrinate a,c diamide + ATP <=> Adenosyl cobyrinate a,c diamide + Triphosphate (R05220, EC 2.5.1.17). Catalysed by cob(I)alamin adenosyltransferase: EWR22_19840; cob(I)alamin adenosyltransferase: cobO.
- 1-(5'-Phosphoribosyl)-5-amino-4-imidazolecarboxamide <=> 5-Amino-4-imidazolecarboxyamide. 1-(5'-Phosphoribosyl)-5-amino-4-imidazolecarboxamide + Diphosphate <=> 5-Amino-4-imidazolecarboxyamide + 5-Phospho-alpha-D-ribose 1-diphosphate (R04378, EC 2.4.2.7). Catalysed by adenine phosphoribosyltransferase: EWR22_11615.
- Inosine <=> Hypoxanthine. Inosine + H2O <=> Hypoxanthine + D-Ribose (R01770, EC 3.2.2.1). Catalysed by purine nucleosidase: EWR22_06260.
- Hypoxanthine <=> Deoxyinosine. Deoxyinosine + Orthophosphate <=> Hypoxanthine + 2-Deoxy-D-ribose 1-phosphate (R02748, EC 2.4.2.1). Catalysed by purine-nucleoside phosphorylase: EWR22_06595.
- IMP <=> Hypoxanthine. IMP + Diphosphate <=> Hypoxanthine + 5-Phospho-alpha-D-ribose 1-diphosphate (R01132, EC 2.4.2.8). Catalysed by hypoxanthine phosphoribosyltransferase: hpt.
- IMP <=> GMP. IMP + Ammonia + NADP+ <=> GMP + NADPH + H+ (R01134, EC 1.7.1.7). Catalysed by GMP reductase: EWR22_14920.
- Dimethylallyl diphosphate <=> tRNA containing 6-isopentenyladenosine. Dimethylallyl diphosphate + tRNA adenine <=> Diphosphate + tRNA containing 6-isopentenyladenosine (R01122, EC 2.5.1.75). Catalysed by tRNA dimethylallyltransferase: miaA (EWR22_10990).
- 3-Methyl-2-oxobutanoic acid <=> L-Valine. L-Valine + Pyruvate <=> 3-Methyl-2-oxobutanoic acid + L-Alanine (R01215, EC 2.6.1.66). Catalysed by alanine-synthesizing transaminase: EWR22_02370.
- 3-Methyl-2-oxobutanoic acid <=> [Dihydrolipoyllysine-residue (2-methylpropanoyl)transferase] S-(2-methylpropanoyl)dihydrolipoyllysine. 3-Methyl-2-oxobutanoic acid + Enzyme N6-(lipoyl)lysine <=> [Dihydrolipoyllysine-residue (2-methylpropanoyl)transferase] S-(2-methylpropanoyl)dihydrolipoyllysine + CO2 (R01701, EC 1.2.4.4). Catalysed by 2-oxoisovalerate dehydrogenase E1 component subunit alpha: pdhA; 2-oxoisovalerate dehydrogenase E1 component subunit beta: EWR22_18710; 2-oxoisovalerate dehydrogenase E1 component: EWR22_10035.
- 2-Oxobutanoate <=> 2-(alpha-Hydroxypropyl)thiamine diphosphate. 2-Oxobutanoate + Thiamin diphosphate <=> 2-(alpha-Hydroxypropyl)thiamine diphosphate + CO2 (R10996, EC 1.2.4.4). Catalysed by 2-oxoisovalerate dehydrogenase E1 component subunit alpha: pdhA; 2-oxoisovalerate dehydrogenase E1 component subunit beta: EWR22_18710; 2-oxoisovalerate dehydrogenase E1 component: EWR22_10035.
- 2-(alpha-Hydroxypropyl)thiamine diphosphate <=> Enzyme N6-(S-propyldihydrolipoyl)lysine. 2-(alpha-Hydroxypropyl)thiamine diphosphate + Enzyme N6-(lipoyl)lysine <=> Enzyme N6-(S-propyldihydrolipoyl)lysine + Thiamin diphosphate (R10997, EC 1.2.4.4). Catalysed by 2-oxoisovalerate dehydrogenase E1 component subunit alpha: pdhA; 2-oxoisovalerate dehydrogenase E1 component subunit beta: EWR22_18710; 2-oxoisovalerate dehydrogenase E1 component: EWR22_10035.
- (S)-3-Methyl-2-oxopentanoic acid <=> [Dihydrolipoyllysine-residue (2-methylpropanoyl)transferase] S-(2-methylbutanoyl)dihydrolipoyllysine. (S)-3-Methyl-2-oxopentanoic acid + Enzyme N6-(lipoyl)lysine <=> [Dihydrolipoyllysine-residue (2-methylpropanoyl)transferase] S-(2-methylbutanoyl)dihydrolipoyllysine + CO2 (R04225, EC 1.2.4.4). Catalysed by 2-oxoisovalerate dehydrogenase E1 component subunit alpha: pdhA; 2-oxoisovalerate dehydrogenase E1 component subunit beta: EWR22_18710; 2-oxoisovalerate dehydrogenase E1 component: EWR22_10035.
- (S)-2-Methylbutanoyl-CoA <=> [Dihydrolipoyllysine-residue (2-methylpropanoyl)transferase] S-(2-methylbutanoyl)dihydrolipoyllysine. (S)-2-Methylbutanoyl-CoA + Enzyme N6-(dihydrolipoyl)lysine <=> CoA + [Dihydrolipoyllysine-residue (2-methylpropanoyl)transferase] S-(2-methylbutanoyl)dihydrolipoyllysine (R03174, EC 2.3.1.168). Catalysed by 2-oxoisovalerate dehydrogenase E2 component (dihydrolipoyl transacylase): EWR22_18705.
- D-Fructose <=> D-Fructose 6-phosphate. ATP + D-Fructose <=> ADP + D-Fructose 6-phosphate (R00760, EC 2.7.1.4). Catalysed by fructokinase: EWR22_23560.
- D-Fructose 1-phosphate <=> Glycerone phosphate. D-Fructose 1-phosphate <=> Glycerone phosphate + D-Glyceraldehyde (R02568, EC 4.1.2.13). Catalysed by fructose-bisphosphate aldolase, class I: EWR22_14375; fructose-bisphosphate aldolase, class II: fbaA.
- D-Fructose 1-phosphate <=> D-Fructose 1,6-bisphosphate. ATP + D-Fructose 1-phosphate <=> ADP + D-Fructose 1,6-bisphosphate (R13203, EC 2.7.1.56). Catalysed by 1-phosphofructokinase: EWR22_00505.
- alpha-D-Glucose <=> beta-D-Glucose (R01602, EC 5.1.3.3). Catalysed by aldose 1-epimerase: EWR22_02500.
- beta-D-Glucose <=> beta-D-Glucose 6-phosphate. ATP + beta-D-Glucose <=> ADP + beta-D-Glucose 6-phosphate (R01600, EC 2.7.1.2). Catalysed by glucokinase: EWR22_05210.
- beta-D-Glucose <=> beta-D-Glucose 6-phosphate. Polyphosphate + beta-D-Glucose <=> Polyphosphate + beta-D-Glucose 6-phosphate (R02187, EC 2.7.1.63). Catalysed by polyphosphate glucokinase: EWR22_11120.
- CTP <=> CMP. CTP + H2O <=> CMP + Diphosphate (R00515, EC 3.6.1.9, 3.6.1.-). Catalysed by nucleoside triphosphate diphosphatase: EWR22_22905; nucleoside triphosphate pyrophosphatase: EWR22_06880.
- CMP <=> Cytidine. CMP + H2O <=> Cytidine + Orthophosphate (R00511, EC 3.1.3.5). Catalysed by 5'-nucleotidase: EWR22_00220; 5'-nucleotidase: EWR22_10030.
- Cytidine <=> Uridine. Cytidine + H2O <=> Uridine + Ammonia (R01878, EC 3.5.4.5). Catalysed by cytidine deaminase: EWR22_06520.
- Uracil <=> Cytosine. Cytosine + H2O <=> Uracil + Ammonia (R00974, EC 3.5.4.1). Catalysed by cytosine/creatinine deaminase: EWR22_18585.
- CDP <=> CMP. ATP + CMP <=> ADP + CDP (R00512, EC 2.7.4.25). Catalysed by CMP/dCMP kinase: EWR22_15425.
- dCTP <=> dUTP. dCTP + H2O <=> dUTP + Ammonia (R02325, EC 3.5.4.13). Catalysed by dCTP deaminase: EWR22_02315.
- dUDP <=> dUMP. ATP + dUMP <=> ADP + dUDP (R02098, EC 2.7.4.9). Catalysed by dTMP kinase: EWR22_07150.
- Cadaverine <=> 5-Aminopentanal. Cadaverine + H2O + Oxygen <=> 5-Aminopentanal + Ammonia + Hydrogen peroxide (R06740, EC 1.4.3.21). Catalysed by primary-amine oxidase: EWR22_10160.
- L-Serine <=> L-Cysteine. L-Serine + Hydrogen sulfide <=> L-Cysteine + H2O (R00891, EC 4.2.1.22). Catalysed by cystathionine beta-synthase: EWR22_22455.
- L-Serine <=> 5,10-Methylenetetrahydromethanopterin. L-Serine + 5,6,7,8-Tetrahydromethanopterin <=> 5,10-Methylenetetrahydromethanopterin + Glycine + H2O (R09099, EC 2.1.2.1). Catalysed by glycine hydroxymethyltransferase: EWR22_22365.
- D-Glycerate <=> 2-Hydroxy-3-oxopropanoate. D-Glycerate + NAD+ <=> 2-Hydroxy-3-oxopropanoate + NADH + H+ (R01745, EC 1.1.1.60). Catalysed by 2-hydroxy-3-oxopropionate reductase: EWR22_28745.
- D-Glycerate <=> 2-Hydroxy-3-oxopropanoate. D-Glycerate + NADP+ <=> 2-Hydroxy-3-oxopropanoate + NADPH + H+ (R01747, EC 1.1.1.60). Catalysed by 2-hydroxy-3-oxopropionate reductase: EWR22_28745.
- Chitobiose <=> N-Acetyl-D-glucosamine. Chitobiose + H2O <=> 2 N-Acetyl-D-glucosamine (R00022, EC 3.2.1.52). Catalysed by beta-N-acetylhexosaminidase: EWR22_01245.
- Uroporphyrinogen I <=> Coproporphyrinogen I. Uroporphyrinogen I <=> Coproporphyrinogen I + 4 CO2 (R04972, EC 4.1.1.37). Catalysed by uroporphyrinogen decarboxylase: hemE.
- Protoporphyrin <=> Magnesium protoporphyrin. ATP + Protoporphyrin + Magnesium cation + H2O <=> ADP + Orthophosphate + Magnesium protoporphyrin + 2 H+ (R03877, EC 6.6.1.1). Catalysed by magnesium chelatase subunit D: EWR22_10515; magnesium chelatase subunit I: EWR22_23315.
- Heme <=> Heme O. Heme + H2O + trans,trans-Farnesyl diphosphate <=> Heme O + Diphosphate (R07411, EC 2.5.1.141). Catalysed by heme o synthase: EWR22_12290.
- Heme O <=> Heme A. Heme O + H2O + 2 Acceptor <=> Heme A + 2 Reduced acceptor (R07412, EC 1.17.99.9). Catalysed by heme a synthase: EWR22_12350.
- Hydroxyproline <=> L-1-Pyrroline-3-hydroxy-5-carboxylate. Hydroxyproline + NAD+ <=> L-1-Pyrroline-3-hydroxy-5-carboxylate + NADH + H+ (R03291, EC 1.5.1.2). Catalysed by pyrroline-5-carboxylate reductase: EWR22_03515.
- Hydroxyproline <=> L-1-Pyrroline-3-hydroxy-5-carboxylate. Hydroxyproline + NADP+ <=> L-1-Pyrroline-3-hydroxy-5-carboxylate + NADPH + H+ (R03293, EC 1.5.1.2). Catalysed by pyrroline-5-carboxylate reductase: EWR22_03515.
- alpha-D-Ribose 1-phosphate <=> D-Ribose 5-phosphate (R01057, EC 5.4.2.2). Catalysed by phosphoglucomutase: EWR22_08770.
- UMP <=> UTP. UTP + H2O <=> UMP + Diphosphate (R00662, EC 3.6.1.9, 3.6.1.-). Catalysed by nucleoside triphosphate diphosphatase: EWR22_22905; nucleoside triphosphate pyrophosphatase: EWR22_06880.
- UMP <=> Uridine. UMP + H2O <=> Uridine + Orthophosphate (R00963, EC 3.1.3.5). Catalysed by 5'-nucleotidase: EWR22_00220; 5'-nucleotidase: EWR22_10030.
- UMP <=> Uracil. UMP + Diphosphate <=> Uracil + 5-Phospho-alpha-D-ribose 1-diphosphate (R00966, EC 2.4.2.9). Catalysed by uracil phosphoribosyltransferase: EWR22_06575, EWR22_27965; pyrimidine operon attenuation protein / uracil phosphoribosyltransferase: pyrR (EWR22_12030).
- Thiamin diphosphate <=> Thiamin monophosphate. Thiamin diphosphate + H2O <=> Thiamin monophosphate + Orthophosphate (R00615, EC 3.6.1.-). Catalysed by ribosome biogenesis GTPase / thiamine phosphate phosphatase: rsgA.
- Thiamin diphosphate <=> Thiamin triphosphate. Thiamin diphosphate + ADP <=> Thiamin triphosphate + AMP (R11319, EC 2.7.4.3). Catalysed by adenylate kinase: EWR22_05615.
- Inositol 1-phosphate <=> myo-Inositol. Inositol 1-phosphate + H2O <=> myo-Inositol + Orthophosphate (R01185, EC 3.1.3.25). Catalysed by myo-inositol-1(or 4)-monophosphatase: EWR22_11125, EWR22_12330, EWR22_16105.
- 1-Phosphatidyl-D-myo-inositol <=> Phosphatidyl-myo-inositol monomannoside. GDP-D-mannose + 1-Phosphatidyl-D-myo-inositol <=> GDP + Phosphatidyl-myo-inositol monomannoside (R12038, EC 2.4.1.345). Catalysed by phosphatidyl-myo-inositol alpha-mannosyltransferase: EWR22_11450.
- Triacylated phosphatidyl-myo-inositol monomannoside <=> Triacylated phosphatidyl-myo-inositol dimannoside. GDP-D-mannose + Triacylated phosphatidyl-myo-inositol monomannoside <=> GDP + Triacylated phosphatidyl-myo-inositol dimannoside (R12041, EC 2.4.1.346). Catalysed by phosphatidyl-myo-inositol dimannoside synthase: EWR22_17000.
- Triacylated phosphatidyl-myo-inositol dimannoside <=> Triacylated phosphatidyl-myo-inositol trimannoside. GDP-D-mannose + Triacylated phosphatidyl-myo-inositol dimannoside <=> GDP + Triacylated phosphatidyl-myo-inositol trimannoside (R11994, EC 2.4.1.-). Catalysed by alpha-1,6-mannosyltransferase: EWR22_14595.
- Phosphatidyl-myo-inositol monomannoside <=> Phosphatidyl-myo-inositol dimannoside. GDP-D-mannose + Phosphatidyl-myo-inositol monomannoside <=> GDP + Phosphatidyl-myo-inositol dimannoside (R12040, EC 2.4.1.346). Catalysed by phosphatidyl-myo-inositol dimannoside synthase: EWR22_17000.
- 2-Polyprenyl-6-methoxy-1,4-benzoquinone <=> 2-Polyprenyl-3-methyl-6-methoxy-1,4-benzoquinone. 2-Polyprenyl-6-methoxy-1,4-benzoquinone + S-Adenosyl-L-methionine <=> 2-Polyprenyl-3-methyl-6-methoxy-1,4-benzoquinone + S-Adenosyl-L-homocysteine (R08774). Catalysed by demethylmenaquinone methyltransferase / 2-methoxy-6-polyprenyl-1,4-benzoquinol methylase: EWR22_03995.
- Links Ubiquinol and Ubiquinone. 2 Ubiquinol + Oxygen + 4 H+ <=> 2 Ubiquinone + 2 H2O + 4 H+ (R11325, EC 7.1.1.7). Catalysed by cytochrome bd ubiquinol oxidase subunit I: EWR22_15995; cytochrome bd ubiquinol oxidase subunit II: cydB (EWR22_16000).
- meso-2,6-Diaminoheptanedioate <=> UDP-N-acetylmuramoyl-L-alanyl-gamma-D-glutamyl-meso-2,6-diaminopimelate. ATP + UDP-N-acetylmuramoyl-L-alanyl-D-glutamate + meso-2,6-Diaminoheptanedioate <=> ADP + Orthophosphate + UDP-N-acetylmuramoyl-L-alanyl-gamma-D-glutamyl-meso-2,6-diaminopimelate (R02788, EC 6.3.2.13). Catalysed by UDP-N-acetylmuramoyl-L-alanyl-D-glutamate--2,6-diaminopimelate ligase: EWR22_16880.
- UDP-N-acetylmuramoyl-L-alanyl-gamma-D-glutamyl-meso-2,6-diaminopimelate <=> UDP-N-acetylmuramoyl-L-alanyl-D-glutamyl-6-carboxy-L-lysyl-D-alanyl-D-alanine. ATP + UDP-N-acetylmuramoyl-L-alanyl-gamma-D-glutamyl-meso-2,6-diaminopimelate + D-Alanyl-D-alanine <=> ADP + Orthophosphate + UDP-N-acetylmuramoyl-L-alanyl-D-glutamyl-6-carboxy-L-lysyl-D-alanyl-D-alanine (R04617, EC 6.3.2.10). Catalysed by UDP-N-acetylmuramoyl-tripeptide--D-alanyl-D-alanine ligase: murF (EWR22_16875).
- UDP-N-acetylmuramoyl-L-alanyl-D-glutamyl-6-carboxy-L-lysyl-D-alanyl-D-alanine <=> Undecaprenyl-diphospho-N-acetylmuramoyl-L-alanyl-D-glutamyl-meso-2,6-diaminopimeloyl-D-alanyl-D-alanine. UDP-N-acetylmuramoyl-L-alanyl-D-glutamyl-6-carboxy-L-lysyl-D-alanyl-D-alanine + di-trans,poly-cis-Undecaprenyl phosphate <=> UMP + Undecaprenyl-diphospho-N-acetylmuramoyl-L-alanyl-D-glutamyl-meso-2,6-diaminopimeloyl-D-alanyl-D-alanine (R05630, EC 2.7.8.13). Catalysed by phospho-N-acetylmuramoyl-pentapeptide-transferase: EWR22_16870.
- Undecaprenyl-diphospho-N-acetylmuramoyl-L-alanyl-D-glutamyl-meso-2,6-diaminopimeloyl-D-alanyl-D-alanine <=> Undecaprenyl-diphospho-N-acetylmuramoyl-(N-acetylglucosamine)-L-alanyl-D-glutamyl-meso-2,6-diaminopimeloyl-D-alanyl-D-alanine. Undecaprenyl-diphospho-N-acetylmuramoyl-L-alanyl-D-glutamyl-meso-2,6-diaminopimeloyl-D-alanyl-D-alanine + UDP-N-acetyl-alpha-D-glucosamine <=> Undecaprenyl-diphospho-N-acetylmuramoyl-(N-acetylglucosamine)-L-alanyl-D-glutamyl-meso-2,6-diaminopimeloyl-D-alanyl-D-alanine + UDP (R05032, EC 2.4.1.227). Catalysed by UDP-N-acetylglucosamine--N-acetylmuramyl-(pentapeptide) pyrophosphoryl-undecaprenol N-acetylglucosamine transferase: murG (EWR22_16855).
- UDP-glucose <=> D-Glucose 1-phosphate. UDP-glucose + H2O <=> UMP + D-Glucose 1-phosphate (R00287, EC 3.6.1.9). Catalysed by nucleoside triphosphate diphosphatase: EWR22_22905.
- Sucrose <=> D-Glucose + D-Fructose. Sucrose + H2O <=> D-Fructose + D-Glucose (R00801, EC 3.2.1.20). Catalysed by alpha-glucosidase: EWR22_18635.
- alpha,alpha-Trehalose <=> D-Glucose. alpha,alpha-Trehalose + H2O <=> 2 D-Glucose (R00010, EC 3.2.1.28). Catalysed by alpha,alpha-trehalase: EWR22_18030.
- UDP-glucose <=> alpha,alpha'-Trehalose 6-phosphate. UDP-glucose + alpha-D-Glucose 6-phosphate <=> UDP + alpha,alpha'-Trehalose 6-phosphate (R02737, EC 2.4.1.15). Catalysed by trehalose 6-phosphate synthase: EWR22_24940.
- alpha,alpha'-Trehalose 6-phosphate <=> alpha,alpha-Trehalose. alpha,alpha'-Trehalose 6-phosphate + H2O <=> alpha,alpha-Trehalose + Orthophosphate (R02778, EC 3.1.3.12). Catalysed by trehalose 6-phosphate phosphatase: otsB (EWR22_25495).
- Cellulose <=> Cellodextrin. Cellulose + H2O <=> Cellulose + Cellodextrin (R11307, EC 3.2.1.4). Catalysed by endoglucanase: EWR22_28515.
- Cellodextrin <=> Cellobiose (R11308, EC 3.2.1.4). Catalysed by endoglucanase: EWR22_28515.
- D-Glucuronolactone <=> D-Glucarate. D-Glucuronolactone + NAD+ + 2 H2O <=> D-Glucarate + NADH + H+ (R02957, EC 1.2.1.3). Catalysed by aldehyde dehydrogenase (NAD+): EWR22_00550, EWR22_01185, EWR22_01640, EWR22_09045, EWR22_10200, EWR22_18970, EWR22_20750, EWR22_21270, EWR22_23830, EWR22_24780.
- L-Xylulose <=> L-Xylulose 1-phosphate. ATP + L-Xylulose <=> ADP + L-Xylulose 1-phosphate (R01902, EC 2.7.1.5). Catalysed by rhamnulokinase: EWR22_23800.
- O-Succinyl-L-homoserine <=> 2-Oxobutanoate. O-Succinyl-L-homoserine + H2O <=> 2-Oxobutanoate + Succinate + Ammonia (R00999, EC 2.5.1.48). Catalysed by cystathionine gamma-synthase: EWR22_22440.
- O-Succinyl-L-homoserine <=> L-Homocysteine. O-Succinyl-L-homoserine + Hydrogen sulfide <=> L-Homocysteine + Succinate (R01288, EC 2.5.1.48, 2.5.1.-). Catalysed by cystathionine gamma-synthase: EWR22_22440; O-succinylhomoserine sulfhydrylase: EWR22_02795.
- Toluate <=> cis-1,2-Dihydroxy-4-methylcyclohexa-3,5-diene-1-carboxylate. Toluate + Oxygen + NADPH + H+ <=> cis-1,2-Dihydroxy-4-methylcyclohexa-3,5-diene-1-carboxylate + NADP+ (R05291, EC 1.14.12.-). Catalysed by benzoate/toluate 1,2-dioxygenase subunit alpha: benA; benzoate/toluate 1,2-dioxygenase subunit beta: benB; benzoate/toluate 1,2-dioxygenase reductase component: EWR22_07275.
- Indole-3-acetaldehyde <=> Indole-3-acetate. Indole-3-acetaldehyde + NAD+ + H2O <=> Indole-3-acetate + NADH + H+ (R02678, EC 1.2.1.3). Catalysed by aldehyde dehydrogenase (NAD+): EWR22_00550, EWR22_01185, EWR22_01640, EWR22_09045, EWR22_10200, EWR22_18970, EWR22_20750, EWR22_21270, EWR22_23830, EWR22_24780.
- (Indol-3-yl)acetamide <=> Indole-3-acetate. (Indol-3-yl)acetamide + H2O <=> Indole-3-acetate + Ammonia (R03096, EC 3.5.1.4). Catalysed by amidase: EWR22_10135, EWR22_14380, EWR22_17855, EWR22_27755, EWR22_28475.
- Phenylacetyl-CoA <=> Phenylacetic acid. Phenylacetyl-CoA + H2O <=> Phenylacetic acid + CoA (R09840, EC 3.1.2.-). Catalysed by acyl-CoA thioesterase: EWR22_13900.
- 3-Hydroxyanthranilate <=> Cinnavalininate. 2 3-Hydroxyanthranilate + 4 Oxygen <=> Cinnavalininate + 2 Superoxide + 2 Hydrogen peroxide + 2 H+ (R02670, EC 1.11.1.21, 1.11.1.6). Catalysed by catalase: EWR22_27290; catalase-peroxidase: katG.
